# Phenylalanine, tyrosine and tryptophan biosynthesis - Bacillus thuringiensis HD-789
KEGG pathway btn00400
Organism: Bacillus thuringiensis HD-789 (Prokaryotes > Bacteria > Bacilli > Bacillus)
Derived from the reference map by orthology, which does not show that the pathway is active here.
Class: Metabolism > Amino acid metabolism

[Shikimate pathway, phosphoenolpyruvate + erythrose-4P => chorismate (module M00022, complete in this genome)]
1. Phosphoenolpyruvate + D-Erythrose 4-phosphate => 2-Dehydro-3-deoxy-D-arabino-heptonate 7-phosphate. Phosphoenolpyruvate + D-Erythrose 4-phosphate + H2O <=> 2-Dehydro-3-deoxy-D-arabino-heptonate 7-phosphate + Orthophosphate (R01826, EC 2.5.1.54). Catalysed by 3-deoxy-7-phosphoheptulonate synthase / chorismate mutase: BTF1_12260.
2. 2-Dehydro-3-deoxy-D-arabino-heptonate 7-phosphate => 3-Dehydroquinate. 2-Dehydro-3-deoxy-D-arabino-heptonate 7-phosphate <=> 3-Dehydroquinate + Orthophosphate (R03083, EC 4.2.3.4). Catalysed by 3-dehydroquinate synthase: aroB (BTF1_05290).
3. 3-Dehydroquinate <=> 3-Dehydroshikimate. 3-Dehydroquinate <=> 3-Dehydroshikimate + H2O (R03084, EC 4.2.1.10). Catalysed by 3-dehydroquinate dehydratase II: BTF1_19395.
4. 3-Dehydroshikimate <=> Shikimate. Shikimate + NADP+ <=> 3-Dehydroshikimate + NADPH + H+ (R02413, EC 1.1.1.25). Catalysed by shikimate dehydrogenase: aroE (BTF1_20285).
5. Shikimate => Shikimate 3-phosphate. ATP + Shikimate <=> ADP + Shikimate 3-phosphate (R02412, EC 2.7.1.71). Catalysed by shikimate kinase: aroK (BTF1_19545).
6. Shikimate 3-phosphate <=> 5-O-(1-Carboxyvinyl)-3-phosphoshikimate. Phosphoenolpyruvate + Shikimate 3-phosphate <=> Orthophosphate + 5-O-(1-Carboxyvinyl)-3-phosphoshikimate (R03460, EC 2.5.1.19). Catalysed by 3-phosphoshikimate 1-carboxyvinyltransferase: BTF1_12240.
7. 5-O-(1-Carboxyvinyl)-3-phosphoshikimate => Chorismate. 5-O-(1-Carboxyvinyl)-3-phosphoshikimate <=> Chorismate + Orthophosphate (R01714, EC 4.2.3.5). Catalysed by chorismate synthase: BTF1_05285, BTF1_12255.

[Tryptophan biosynthesis, chorismate => tryptophan (module M00023, complete in this genome)]
1. Chorismate => Anthranilate. Chorismate + Ammonia <=> Anthranilate + Pyruvate + H2O (R00985, EC 4.1.3.27). Catalysed by anthranilate synthase component I: BTF1_03910; anthranilate synthase component II: BTF1_03915. Alternatively: Chorismate + L-Glutamine <=> Anthranilate + Pyruvate + L-Glutamate (R00986, EC 4.1.3.27). Catalysed by anthranilate synthase component I: BTF1_03910; anthranilate synthase component II: BTF1_03915.
2. Anthranilate <=> N-(5-Phospho-D-ribosyl)anthranilate. N-(5-Phospho-D-ribosyl)anthranilate + Diphosphate <=> Anthranilate + 5-Phospho-alpha-D-ribose 1-diphosphate (R01073, EC 2.4.2.18). Catalysed by anthranilate phosphoribosyltransferase: trpD (BTF1_03920).
3. N-(5-Phospho-D-ribosyl)anthranilate <=> 1-(2-Carboxyphenylamino)-1-deoxy-D-ribulose 5-phosphate (R03509, EC 5.3.1.24). Catalysed by phosphoribosylanthranilate isomerase: BTF1_03930.
4. 1-(2-Carboxyphenylamino)-1-deoxy-D-ribulose 5-phosphate <=> Indoleglycerol phosphate. 1-(2-Carboxyphenylamino)-1-deoxy-D-ribulose 5-phosphate <=> Indoleglycerol phosphate + CO2 + H2O (R03508, EC 4.1.1.48). Catalysed by indole-3-glycerol phosphate synthase: trpC (BTF1_03925).
5. Indoleglycerol phosphate <=> L-Tryptophan. L-Serine + Indoleglycerol phosphate <=> L-Tryptophan + D-Glyceraldehyde 3-phosphate + H2O (R02722, EC 4.2.1.20). Catalysed by tryptophan synthase alpha chain: trpA (BTF1_03940); tryptophan synthase beta chain: BTF1_03935.

[Further reactions]
  Chorismate <=> Prephenate (R01715, EC 5.4.99.5). Catalysed by 3-deoxy-7-phosphoheptulonate synthase / chorismate mutase: BTF1_12260.
  Prephenate => Phenylpyruvate. Prephenate <=> Phenylpyruvate + H2O + CO2 (R01373, EC 4.2.1.51). Catalysed by prephenate dehydratase: BTF1_20780.
  Phenylpyruvate <=> L-Phenylalanine. L-Phenylalanine + 2-Oxoglutarate <=> Phenylpyruvate + L-Glutamate (R00694, EC 2.6.1.1, 2.6.1.9). Catalysed by aspartate aminotransferase: BTF1_05430; histidinol-phosphate aminotransferase: BTF1_05295, BTF1_12250.
  Prephenate <=> 3-(4-Hydroxyphenyl)pyruvate. Prephenate + NAD+ <=> 3-(4-Hydroxyphenyl)pyruvate + CO2 + NADH + H+ (R01728, EC 1.3.1.12). Catalysed by prephenate dehydrogenase: BTF1_12245.
  3-(4-Hydroxyphenyl)pyruvate <=> L-Tyrosine. L-Tyrosine + 2-Oxoglutarate <=> 3-(4-Hydroxyphenyl)pyruvate + L-Glutamate (R00734, EC 2.6.1.1, 2.6.1.9). Catalysed by aspartate aminotransferase: BTF1_05430; histidinol-phosphate aminotransferase: BTF1_05295, BTF1_12250.
  L-Arogenate => L-Phenylalanine. L-Arogenate <=> L-Phenylalanine + H2O + CO2 (R00691, EC 4.2.1.51). Catalysed by prephenate dehydratase: BTF1_20780.
  Indoleglycerol phosphate <=> Indole. Indoleglycerol phosphate <=> Indole + D-Glyceraldehyde 3-phosphate (R02340, EC 4.2.1.20). Catalysed by tryptophan synthase alpha chain: trpA; tryptophan synthase beta chain: BTF1_03935.
  Indole => L-Tryptophan. L-Serine + Indole <=> L-Tryptophan + H2O (R00674, EC 4.2.1.20). Catalysed by tryptophan synthase alpha chain: trpA; tryptophan synthase beta chain: BTF1_03935.
  L-Phenylalanine => L-Tyrosine. Tetrahydrobiopterin + L-Phenylalanine + Oxygen <=> Dihydrobiopterin + L-Tyrosine + H2O (R01795, EC 1.14.16.1). Catalysed by phenylalanine-4-hydroxylase: BTF1_20395.

[Modules complete in this genome]
  Shikimate pathway, phosphoenolpyruvate + erythrose-4P => chorismate (M00022)
  Tryptophan biosynthesis, chorismate => tryptophan (M00023)
